Cardiolipin Biosynthesis CL(16:0/20:4(5Z,8Z,11Z,14Z)/20:4(5Z,8Z,11Z,14Z)/18:0) (SMP0068776, PW069789)

Organism: Mus musculus
Category: Metabolic

Summary:
Cardiolipin (CL) is an important component of the inner mitochondrial membrane where it constitutes about 20% of the total lipid composition. It is essential for the optimal function of numerous enzymes that are involved in mitochondrial energy metabolism (Wikipedia). Cardiolipin biosynthesis occurs mainly in the mitochondria, but there also exists an alternative synthesis route for CDP-diacylglycerol that takes place in the endoplasmic reticulum. This second route may supplement this pathway. All membrane-localized enzymes are coloured dark green in the image. First, dihydroxyacetone phosphate (or glycerone phosphate) from glycolysis is used by the cytosolic enzyme glycerol-3-phosphate dehydrogenase [NAD(+)] to synthesize sn-glycerol 3-phosphate. Second, the mitochondrial outer membrane enzyme glycerol-3-phosphate acyltransferase esterifies an acyl-group to the sn-1 position of sn-glycerol 3-phosphate to form 1-acyl-sn-glycerol 3-phosphate (lysophosphatidic acid or LPA). Third, the enzyme 1-acyl-sn-glycerol-3-phosphate acyltransferase converts LPA into phosphatidic acid (PA or 1,2-diacyl-sn-glycerol 3-phosphate) by esterifying an acyl-group to the sn-2 position of the glycerol backbone. PA is then transferred to the inner mitochondrial membrane to continue cardiolipin synthesis. Fourth, magnesium-dependent phosphatidate cytidylyltransferase catalyzes the conversion of PA into CDP-diacylglycerol. Fifth, CDP-diacylglycerol--glycerol-3-phosphate 3-phosphatidyltransferase synthesizes phosphatidylglycerophosphate (PGP). Sixth, phosphatidylglycerophosphatase and protein-tyrosine phosphatase dephosphorylates PGP to form phosphatidylglycerol (PG). Last, cardiolipin synthase catalyzes the synthesis of cardiolipin by transferring a phosphatidyl group from a second CDP-diacylglycerol to PG. It requires a divalent metal cation cofactor.

Reactions and transport:
1. NADH + Dihydroxyacetone phosphate + Hydrogen Ion => NAD + Glycerol 3-phosphate; enzyme: Glycerol-3-phosphate dehydrogenase [NAD(+)], cytoplasmic (Gpd1)
2. Palmityl-CoA + Glycerol 3-phosphate => Coenzyme A + LPA(16:0/0:0); enzyme: Glycerol-3-phosphate acyltransferase 1, mitochondrial (Gpam)
3. Arachidonyl-CoA + LPA(16:0/0:0) => Coenzyme A + PA(16:0/20:4(5Z,8Z,11Z,14Z)); enzyme: 1-acyl-sn-glycerol-3-phosphate acyltransferase epsilon (Agpat5)
4. Transport: PA(16:0/20:4(5Z,8Z,11Z,14Z)) [Mitochondrial Outer Membrane] => PA(16:0/20:4(5Z,8Z,11Z,14Z)) [Mitochondrial Inner Membrane]
5. Cytidine triphosphate + PA(16:0/20:4(5Z,8Z,11Z,14Z)) => CDP-DG(16:0/20:4(5Z,8Z,11Z,14Z)) + Pyrophosphate; enzyme: Phosphatidate cytidylyltransferase 2 (Cds2); EC 2.7.7.41
6. CDP-DG(16:0/20:4(5Z,8Z,11Z,14Z)) + Glycerol 3-phosphate => Cytidine monophosphate + PGP(16:0/20:4(5Z,8Z,11Z,14Z)); enzyme: CDP-diacylglycerol--glycerol-3-phosphate 3-phosphatidyltransferase, mitochondrial (Pgs1); EC 2.7.8.5
7. Water + PGP(16:0/20:4(5Z,8Z,11Z,14Z)) => PG(16:0/20:4(5Z,8Z,11Z,14Z)) + Phosphate; enzyme: Phosphatidylglycerophosphatase and protein-tyrosine phosphatase 1 (Ptpmt1)
8. CDP-DG(20:4(5Z,8Z,11Z,14Z)/18:0) + PG(16:0/20:4(5Z,8Z,11Z,14Z)) => Cytidine monophosphate + CL(16:0/20:4(5Z,8Z,11Z,14Z)/20:4(5Z,8Z,11Z,14Z)/18:0); enzyme: Cardiolipin synthase (CMP-forming) (Crls1)

Linked pathways:
Glycolysis via Dihydroxyacetone phosphate

Proteins:
Glycerol-3-phosphate acyltransferase 1, mitochondrial (Gpam, Q61586); Phosphatidylglycerophosphatase and protein-tyrosine phosphatase 1 (Ptpmt1, Q66GT5); CDP-diacylglycerol--glycerol-3-phosphate 3-phosphatidyltransferase, mitochondrial (Pgs1, Q8BHF7); Phosphatidate cytidylyltransferase 2 (Cds2, Q99L43); 1-acyl-sn-glycerol-3-phosphate acyltransferase epsilon (Agpat5, Q9D1E8); Cardiolipin synthase (CMP-forming) (Crls1, Q80ZM8); Glycerol-3-phosphate dehydrogenase [NAD(+)], cytoplasmic (Gpd1, P13707)

Metabolites:
Arachidonyl-CoA; CDP-DG(16:0/20:4(5Z,8Z,11Z,14Z)); CDP-DG(20:4(5Z,8Z,11Z,14Z)/18:0); CL(16:0/20:4(5Z,8Z,11Z,14Z)/20:4(5Z,8Z,11Z,14Z)/18:0); Coenzyme A; Cytidine monophosphate; Cytidine triphosphate; Dihydroxyacetone phosphate; Glycerol 3-phosphate; Hydrogen Ion; LPA(16:0/0:0); NAD; NADH; PA(16:0/20:4(5Z,8Z,11Z,14Z)); PG(16:0/20:4(5Z,8Z,11Z,14Z)); PGP(16:0/20:4(5Z,8Z,11Z,14Z)); Palmityl-CoA; Phosphate; Pyrophosphate; Water